A KEGG organism pathway
Organism: Pseudomonas sp. KUIN-1 (Prokaryotes > Bacteria > other Gammaproteobacteria > Pseudomonas)
Derived from the reference map by orthology, which does not show that the pathway is active here.

Reactions:
  Feruloyl-CoA => 4-Hydroxy-3-methoxyphenyl-beta-hydroxypropanoyl-CoA. Feruloyl-CoA + H2O <=> 4-Hydroxy-3-methoxyphenyl-beta-hydroxypropanoyl-CoA (R05772, EC 4.1.2.61). Catalysed by feruloyl-CoA hydratase/lyase: KUIN1_27200.
  4-Hydroxy-3-methoxyphenyl-beta-hydroxypropanoyl-CoA <=> 4-Hydroxy-3-methoxy-benzaldehyde + Acetyl-CoA (R05773, EC 4.1.2.61). Catalysed by feruloyl-CoA hydratase/lyase: KUIN1_27200.

Name of this pathway: Biosynthesis of various alkaloids - Pseudomonas sp. KUIN-1
KEGG pathway psku00996
Class: Metabolism > Biosynthesis of other secondary metabolites
